Pathway: Fatty acid biosynthesis - Pseudomonas simiae PICF7
KEGG pathway pff00061
Organism: Pseudomonas simiae PICF7 (Prokaryotes > Bacteria > other Gammaproteobacteria > Pseudomonas)
Derived from the reference map by orthology, which does not show that the pathway is active here.
Only part of this genome's gene assignments is listed here.
Class: Metabolism > Lipid metabolism

## Fatty acid biosynthesis, elongation (module M00083, complete in this genome)
1) Acetyl-[acyl-carrier protein] + Malonyl-[acyl-carrier protein] => Acetoacetyl-[acp]. Acetyl-[acyl-carrier protein] + Malonyl-[acyl-carrier protein] <=> Acetoacetyl-[acp] + CO2 + Acyl-carrier protein (R04355, EC 2.3.1.179, 2.3.1.41). Catalysed by 3-oxoacyl-[acyl-carrier-protein] synthase I: PFLUOLIPICF706195; 3-oxoacyl-[acyl-carrier-protein] synthase II: PFLUOLIPICF715115.
2) Acetoacetyl-[acp] <=> (3R)-3-Hydroxybutanoyl-[acyl-carrier protein]. (3R)-3-Hydroxybutanoyl-[acyl-carrier protein] + NADP+ <=> Acetoacetyl-[acp] + NADPH + H+ (R04533, EC 1.1.1.100). Catalysed by 3-oxoacyl-[acyl-carrier protein] reductase: PFLUOLIPICF702965, fabG (PFLUOLIPICF715105).
3) (3R)-3-Hydroxybutanoyl-[acyl-carrier protein] <=> But-2-enoyl-[acyl-carrier protein]. (3R)-3-Hydroxybutanoyl-[acyl-carrier protein] <=> But-2-enoyl-[acyl-carrier protein] + H2O (R04428, EC 4.2.1.59). Catalysed by 3-hydroxyacyl-[acyl-carrier protein] dehydratase / trans-2-decenoyl-[acyl-carrier protein] isomerase: PFLUOLIPICF727880; 3-hydroxyacyl-[acyl-carrier-protein] dehydratase: PFLUOLIPICF701970.
4) But-2-enoyl-[acyl-carrier protein] <=> Butyryl-[acp]. Butyryl-[acp] + NAD+ <=> But-2-enoyl-[acyl-carrier protein] + NADH + H+ (R04429, EC 1.3.1.9). Catalysed by enoyl-[acyl-carrier protein] reductase / trans-2-enoyl-CoA reductase (NAD+): PFLUOLIPICF700375.
5) Butyryl-[acp] + Malonyl-[acyl-carrier protein] => 3-Oxohexanoyl-[acp]. Butyryl-[acp] + Malonyl-[acyl-carrier protein] <=> 3-Oxohexanoyl-[acp] + CO2 + Acyl-carrier protein (R04952, EC 2.3.1.179, 2.3.1.41). Catalysed by 3-oxoacyl-[acyl-carrier-protein] synthase I: PFLUOLIPICF706195; 3-oxoacyl-[acyl-carrier-protein] synthase II: PFLUOLIPICF715115.
6) 3-Oxohexanoyl-[acp] <=> (3R)-3-Hydroxyhexanoyl-[acyl-carrier protein]. (3R)-3-Hydroxyhexanoyl-[acyl-carrier protein] + NADP+ <=> 3-Oxohexanoyl-[acp] + NADPH + H+ (R04953, EC 1.1.1.100). Catalysed by 3-oxoacyl-[acyl-carrier protein] reductase: PFLUOLIPICF702965, fabG.
7) (3R)-3-Hydroxyhexanoyl-[acyl-carrier protein] <=> trans-Hex-2-enoyl-[acp]. (3R)-3-Hydroxyhexanoyl-[acyl-carrier protein] <=> trans-Hex-2-enoyl-[acp] + H2O (R04954, EC 4.2.1.59). Catalysed by 3-hydroxyacyl-[acyl-carrier protein] dehydratase / trans-2-decenoyl-[acyl-carrier protein] isomerase: PFLUOLIPICF727880; 3-hydroxyacyl-[acyl-carrier-protein] dehydratase: PFLUOLIPICF701970.
8) trans-Hex-2-enoyl-[acp] <=> Hexanoyl-[acp]. Hexanoyl-[acp] + NAD+ <=> trans-Hex-2-enoyl-[acp] + NADH + H+ (R04955, EC 1.3.1.9). Catalysed by enoyl-[acyl-carrier protein] reductase / trans-2-enoyl-CoA reductase (NAD+): PFLUOLIPICF700375.
9) Hexanoyl-[acp] + Malonyl-[acyl-carrier protein] => 3-Oxooctanoyl-[acp]. Hexanoyl-[acp] + Malonyl-[acyl-carrier protein] <=> 3-Oxooctanoyl-[acp] + CO2 + Acyl-carrier protein (R04957, EC 2.3.1.179, 2.3.1.41). Catalysed by 3-oxoacyl-[acyl-carrier-protein] synthase I: PFLUOLIPICF706195; 3-oxoacyl-[acyl-carrier-protein] synthase II: PFLUOLIPICF715115.
10) 3-Oxooctanoyl-[acp] <=> (3R)-3-Hydroxyoctanoyl-[acyl-carrier protein]. (3R)-3-Hydroxyoctanoyl-[acyl-carrier protein] + NADP+ <=> 3-Oxooctanoyl-[acp] + NADPH + H+ (R04536, EC 1.1.1.100). Catalysed by 3-oxoacyl-[acyl-carrier protein] reductase: PFLUOLIPICF702965, fabG.
11) (3R)-3-Hydroxyoctanoyl-[acyl-carrier protein] <=> trans-Oct-2-enoyl-[acp]. (3R)-3-Hydroxyoctanoyl-[acyl-carrier protein] <=> trans-Oct-2-enoyl-[acp] + H2O (R04537, EC 4.2.1.59). Catalysed by 3-hydroxyacyl-[acyl-carrier protein] dehydratase / trans-2-decenoyl-[acyl-carrier protein] isomerase: PFLUOLIPICF727880; 3-hydroxyacyl-[acyl-carrier-protein] dehydratase: PFLUOLIPICF701970.
12) trans-Oct-2-enoyl-[acp] <=> Octanoyl-[acp]. Octanoyl-[acp] + NAD+ <=> trans-Oct-2-enoyl-[acp] + NADH + H+ (R04958, EC 1.3.1.9). Catalysed by enoyl-[acyl-carrier protein] reductase / trans-2-enoyl-CoA reductase (NAD+): PFLUOLIPICF700375.
13) Octanoyl-[acp] + Malonyl-[acyl-carrier protein] => 3-Oxodecanoyl-[acp]. Octanoyl-[acp] + Malonyl-[acyl-carrier protein] <=> 3-Oxodecanoyl-[acp] + CO2 + Acyl-carrier protein (R04960, EC 2.3.1.179, 2.3.1.41). Catalysed by 3-oxoacyl-[acyl-carrier-protein] synthase I: PFLUOLIPICF706195; 3-oxoacyl-[acyl-carrier-protein] synthase II: PFLUOLIPICF715115.
14) 3-Oxodecanoyl-[acp] <=> (3R)-3-Hydroxydecanoyl-[acyl-carrier protein]. (3R)-3-Hydroxydecanoyl-[acyl-carrier protein] + NADP+ <=> 3-Oxodecanoyl-[acp] + NADPH (R04534, EC 1.1.1.100). Catalysed by 3-oxoacyl-[acyl-carrier protein] reductase: PFLUOLIPICF702965, fabG.
15) (3R)-3-Hydroxydecanoyl-[acyl-carrier protein] <=> trans-Dec-2-enoyl-[acp]. (3R)-3-Hydroxydecanoyl-[acyl-carrier protein] <=> trans-Dec-2-enoyl-[acp] + H2O (R04535, EC 4.2.1.59). Catalysed by 3-hydroxyacyl-[acyl-carrier protein] dehydratase / trans-2-decenoyl-[acyl-carrier protein] isomerase: PFLUOLIPICF727880; 3-hydroxyacyl-[acyl-carrier-protein] dehydratase: PFLUOLIPICF701970.
16) trans-Dec-2-enoyl-[acp] <=> Decanoyl-[acp]. Decanoyl-[acp] + NAD+ <=> trans-Dec-2-enoyl-[acp] + NADH + H+ (R04961, EC 1.3.1.9). Catalysed by enoyl-[acyl-carrier protein] reductase / trans-2-enoyl-CoA reductase (NAD+): PFLUOLIPICF700375.
17) Decanoyl-[acp] + Malonyl-[acyl-carrier protein] => 3-Oxododecanoyl-[acp]. Decanoyl-[acp] + Malonyl-[acyl-carrier protein] <=> 3-Oxododecanoyl-[acp] + CO2 + Acyl-carrier protein (R04963, EC 2.3.1.179, 2.3.1.41). Catalysed by 3-oxoacyl-[acyl-carrier-protein] synthase I: PFLUOLIPICF706195; 3-oxoacyl-[acyl-carrier-protein] synthase II: PFLUOLIPICF715115.
18) 3-Oxododecanoyl-[acp] <=> (3R)-3-Hydroxydodecanoyl-[acyl-carrier protein]. (3R)-3-Hydroxydodecanoyl-[acyl-carrier protein] + NADP+ <=> 3-Oxododecanoyl-[acp] + NADPH + H+ (R04964, EC 1.1.1.100). Catalysed by 3-oxoacyl-[acyl-carrier protein] reductase: PFLUOLIPICF702965, fabG.
19) (3R)-3-Hydroxydodecanoyl-[acyl-carrier protein] <=> trans-Dodec-2-enoyl-[acp]. (3R)-3-Hydroxydodecanoyl-[acyl-carrier protein] <=> trans-Dodec-2-enoyl-[acp] + H2O (R04965, EC 4.2.1.59). Catalysed by 3-hydroxyacyl-[acyl-carrier protein] dehydratase / trans-2-decenoyl-[acyl-carrier protein] isomerase: PFLUOLIPICF727880; 3-hydroxyacyl-[acyl-carrier-protein] dehydratase: PFLUOLIPICF701970.
20) trans-Dodec-2-enoyl-[acp] <=> Dodecanoyl-[acyl-carrier protein]. Dodecanoyl-[acyl-carrier protein] + NAD+ <=> trans-Dodec-2-enoyl-[acp] + NADH + H+ (R04724, EC 1.3.1.9). Catalysed by enoyl-[acyl-carrier protein] reductase / trans-2-enoyl-CoA reductase (NAD+): PFLUOLIPICF700375.
21) Dodecanoyl-[acyl-carrier protein] + Malonyl-[acyl-carrier protein] => 3-Oxotetradecanoyl-[acp]. Dodecanoyl-[acyl-carrier protein] + Malonyl-[acyl-carrier protein] <=> 3-Oxotetradecanoyl-[acp] + CO2 + Acyl-carrier protein (R04726, EC 2.3.1.179, 2.3.1.41). Catalysed by 3-oxoacyl-[acyl-carrier-protein] synthase I: PFLUOLIPICF706195; 3-oxoacyl-[acyl-carrier-protein] synthase II: PFLUOLIPICF715115.
22) 3-Oxotetradecanoyl-[acp] <=> (3R)-3-Hydroxytetradecanoyl-[acyl-carrier protein]. (3R)-3-Hydroxytetradecanoyl-[acyl-carrier protein] + NADP+ <=> 3-Oxotetradecanoyl-[acp] + NADPH + H+ (R04566, EC 1.1.1.100). Catalysed by 3-oxoacyl-[acyl-carrier protein] reductase: PFLUOLIPICF702965, fabG.
23) (3R)-3-Hydroxytetradecanoyl-[acyl-carrier protein] <=> trans-Tetradec-2-enoyl-[acp]. (3R)-3-Hydroxytetradecanoyl-[acyl-carrier protein] <=> trans-Tetradec-2-enoyl-[acp] + H2O (R04568, EC 4.2.1.59). Catalysed by 3-hydroxyacyl-[acyl-carrier protein] dehydratase / trans-2-decenoyl-[acyl-carrier protein] isomerase: PFLUOLIPICF727880; 3-hydroxyacyl-[acyl-carrier-protein] dehydratase: PFLUOLIPICF701970.
24) trans-Tetradec-2-enoyl-[acp] <=> Tetradecanoyl-[acp]. Tetradecanoyl-[acp] + NAD+ <=> trans-Tetradec-2-enoyl-[acp] + NADH + H+ (R04966, EC 1.3.1.9). Catalysed by enoyl-[acyl-carrier protein] reductase / trans-2-enoyl-CoA reductase (NAD+): PFLUOLIPICF700375.
25) Tetradecanoyl-[acp] + Malonyl-[acyl-carrier protein] => 3-Oxohexadecanoyl-[acp]. Tetradecanoyl-[acp] + Malonyl-[acyl-carrier protein] <=> 3-Oxohexadecanoyl-[acp] + CO2 + Acyl-carrier protein (R04968, EC 2.3.1.179, 2.3.1.41). Catalysed by 3-oxoacyl-[acyl-carrier-protein] synthase I: PFLUOLIPICF706195; 3-oxoacyl-[acyl-carrier-protein] synthase II: PFLUOLIPICF715115.
26) 3-Oxohexadecanoyl-[acp] <=> (3R)-3-Hydroxypalmitoyl-[acyl-carrier protein]. (3R)-3-Hydroxypalmitoyl-[acyl-carrier protein] + NADP+ <=> 3-Oxohexadecanoyl-[acp] + NADPH + H+ (R04543, EC 1.1.1.100). Catalysed by 3-oxoacyl-[acyl-carrier protein] reductase: PFLUOLIPICF702965, fabG.
27) (3R)-3-Hydroxypalmitoyl-[acyl-carrier protein] <=> trans-Hexadec-2-enoyl-[acp]. (3R)-3-Hydroxypalmitoyl-[acyl-carrier protein] <=> trans-Hexadec-2-enoyl-[acp] + H2O (R04544, EC 4.2.1.59). Catalysed by 3-hydroxyacyl-[acyl-carrier protein] dehydratase / trans-2-decenoyl-[acyl-carrier protein] isomerase: PFLUOLIPICF727880; 3-hydroxyacyl-[acyl-carrier-protein] dehydratase: PFLUOLIPICF701970.
28) trans-Hexadec-2-enoyl-[acp] <=> Hexadecanoyl-[acp]. Hexadecanoyl-[acp] + NAD+ <=> trans-Hexadec-2-enoyl-[acp] + NADH + H+ (R04969, EC 1.3.1.9). Catalysed by enoyl-[acyl-carrier protein] reductase / trans-2-enoyl-CoA reductase (NAD+): PFLUOLIPICF700375.

## Further reactions
  Acetyl-CoA <=> Malonyl-CoA. ATP + Acetyl-CoA + HCO3- <=> ADP + Orthophosphate + Malonyl-CoA (R00742, EC 6.4.1.2). Catalysed by acetyl-CoA carboxylase, biotin carboxylase subunit: PFLUOLIPICF705285; acetyl-CoA carboxylase carboxyl transferase subunit alpha: PFLUOLIPICF701945; acetyl-CoA carboxylase carboxyl transferase subunit beta: PFLUOLIPICF717785; acetyl-CoA carboxylase biotin carboxyl carrier protein: PFLUOLIPICF705280.
  Hexadecanoic acid => Palmitoyl-CoA. ATP + Hexadecanoic acid + CoA <=> AMP + Palmitoyl-CoA + Diphosphate (R01280, EC 6.2.1.3). Catalysed by long-chain-fatty-acid---CoA ligase: PFLUOLIPICF714480, PFLUOLIPICF727845.
  Acyl-[acyl-carrier protein] + Malonyl-[acyl-carrier protein] => 3-Oxoacyl-[acyl-carrier protein]. Acyl-[acyl-carrier protein] + Malonyl-[acyl-carrier protein] <=> 3-Oxoacyl-[acyl-carrier protein] + CO2 + Acyl-carrier protein (R02768, EC 2.3.1.179, 2.3.1.41). Catalysed by 3-oxoacyl-[acyl-carrier-protein] synthase I: PFLUOLIPICF706195; 3-oxoacyl-[acyl-carrier-protein] synthase II: PFLUOLIPICF715115.
  3-Oxoacyl-[acyl-carrier protein] <=> (3R)-3-Hydroxyacyl-[acyl-carrier protein]. (3R)-3-Hydroxyacyl-[acyl-carrier protein] + NADP+ <=> 3-Oxoacyl-[acyl-carrier protein] + NADPH + H+ (R02767, EC 1.1.1.100). Catalysed by 3-oxoacyl-[acyl-carrier protein] reductase: PFLUOLIPICF702965, fabG.
  (3R)-3-Hydroxyacyl-[acyl-carrier protein] <=> trans-2,3-Dehydroacyl-[acyl-carrier protein]. (3R)-3-Hydroxyacyl-[acyl-carrier protein] <=> trans-2,3-Dehydroacyl-[acyl-carrier protein] + H2O (R10208, EC 4.2.1.59). Catalysed by 3-hydroxyacyl-[acyl-carrier protein] dehydratase / trans-2-decenoyl-[acyl-carrier protein] isomerase: PFLUOLIPICF727880; 3-hydroxyacyl-[acyl-carrier-protein] dehydratase: PFLUOLIPICF701970.
  trans-2,3-Dehydroacyl-[acyl-carrier protein] <=> Acyl-[acyl-carrier protein]. Acyl-[acyl-carrier protein] + NAD+ <=> trans-2,3-Dehydroacyl-[acyl-carrier protein] + NADH + H+ (R01403, EC 1.3.1.9). Catalysed by enoyl-[acyl-carrier protein] reductase / trans-2-enoyl-CoA reductase (NAD+): PFLUOLIPICF700375.
  Hexadecanoyl-[acp] + Malonyl-[acyl-carrier protein] => 3-Oxostearoyl-[acp]. Hexadecanoyl-[acp] + Malonyl-[acyl-carrier protein] <=> 3-Oxostearoyl-[acp] + Acyl-carrier protein + CO2 (R07762, EC 2.3.1.179, 2.3.1.41). Catalysed by 3-oxoacyl-[acyl-carrier-protein] synthase I: PFLUOLIPICF706195; 3-oxoacyl-[acyl-carrier-protein] synthase II: PFLUOLIPICF715115.
  3-Oxostearoyl-[acp] <=> (3R)-3-Hydroxyoctadecanoyl-[acyl-carrier protein]. 3-Oxostearoyl-[acp] + NADPH + H+ <=> (3R)-3-Hydroxyoctadecanoyl-[acyl-carrier protein] + NADP+ (R07763, EC 1.1.1.100). Catalysed by 3-oxoacyl-[acyl-carrier protein] reductase: PFLUOLIPICF702965, fabG.
  (3R)-3-Hydroxyoctadecanoyl-[acyl-carrier protein] <=> (2E)-Octadecenoyl-[acp]. (3R)-3-Hydroxyoctadecanoyl-[acyl-carrier protein] <=> (2E)-Octadecenoyl-[acp] + H2O (R07764, EC 2.3.1.-, 4.2.1.-). Catalysed by 3-hydroxyacyl-[acyl-carrier-protein] dehydratase: PFLUOLIPICF701970.
  trans-Dec-2-enoyl-[acp] <=> cis-Dec-3-enoyl-[acp] (R07639, EC 5.3.3.14). Catalysed by 3-hydroxyacyl-[acyl-carrier protein] dehydratase / trans-2-decenoyl-[acyl-carrier protein] isomerase: PFLUOLIPICF727880.
  Long-chain fatty acid => Long-chain acyl-CoA. ATP + Long-chain fatty acid + CoA <=> AMP + Diphosphate + Long-chain acyl-CoA (R00390, EC 6.2.1.3). Catalysed by long-chain-fatty-acid---CoA ligase: PFLUOLIPICF714480, PFLUOLIPICF727845.

## Modules complete in this genome
  beta-Oxidation, acyl-CoA synthesis (M00086)
  Fatty acid biosynthesis, elongation (M00083)
